A KEGG organism pathway
Organism: Bacillus anthracis Vollum (Prokaryotes > Bacteria > Bacilli > Bacillus)
Projected from a reference pathway through KEGG orthologs, so not all of it need apply to this organism.

Reactions
- L-Tryptophan => L-Formylkynurenine. L-Tryptophan + Oxygen <=> L-Formylkynurenine (R00678, EC 1.13.11.11). Catalysed by tryptophan 2,3-dioxygenase: kynA (DJ46_1529).
- L-Formylkynurenine => L-Kynurenine. L-Formylkynurenine + H2O <=> Formate + L-Kynurenine (R01959, EC 3.5.1.9). Catalysed by arylformamidase: kynB (DJ46_1530).
- 3-Hydroxy-L-kynurenine => 3-Hydroxyanthranilate. 3-Hydroxy-L-kynurenine + H2O <=> 3-Hydroxyanthranilate + L-Alanine (R02668, EC 3.7.1.3). Catalysed by kynureninase: kynU (DJ46_1531).
- 3-Hydroxyanthranilate => Cinnavalininate. 2 3-Hydroxyanthranilate + 4 Oxygen <=> Cinnavalininate + 2 Superoxide + 2 Hydrogen peroxide + 2 H+ (R02670, EC 1.11.1.6). Catalysed by catalase: DJ46_5318, ektA (DJ46_3), DJ46_1789, katA (DJ46_1915).
- Indole-3-acetaldehyde => Indole-3-acetate. Indole-3-acetaldehyde + NAD+ + H2O <=> Indole-3-acetate + NADH + H+ (R02678, EC 1.2.1.3). Catalysed by aldehyde dehydrogenase (NAD+): DJ46_2329, DJ46_1606, DJ46_121.
- (Indol-3-yl)acetamide => Indole-3-acetate. (Indol-3-yl)acetamide + H2O <=> Indole-3-acetate + Ammonia (R03096, EC 3.5.1.4). Catalysed by amidase: DJ46_1377, DJ46_730, DJ46_875.
- L-Formylkynurenine => Formylanthranilate. L-Formylkynurenine + H2O <=> Formylanthranilate + L-Alanine (R03936, EC 3.7.1.3). Catalysed by kynureninase: kynU.
- Formylanthranilate => Anthranilate. Formylanthranilate + H2O <=> Formate + Anthranilate (R00988, EC 3.5.1.9). Catalysed by arylformamidase: kynB.
- L-Kynurenine => Anthranilate. L-Kynurenine + H2O <=> Anthranilate + L-Alanine (R00987, EC 3.7.1.3). Catalysed by kynureninase: kynU.
- 3-Hydroxykynurenamine => 4,8-Dihydroxyquinoline. 3-Hydroxykynurenamine + Oxygen <=> 4,8-Dihydroxyquinoline + Ammonia + Hydrogen peroxide (R04907, EC 1.4.3.4). Catalysed by monoamine oxidase: DJ46_733, DJ46_825.
- 2-Oxoadipate => Glutaryl-CoA. 2-Oxoadipate + CoA + NAD+ <=> Glutaryl-CoA + CO2 + NADH + H+ (R01933, EC 1.2.1.-). Catalysed by dihydrolipoyl dehydrogenase: lpdA (DJ46_3071), lpdA (DJ46_1550), lpdA (DJ46_2878); 2-oxoglutarate dehydrogenase E2 component (dihydrolipoamide succinyltransferase): sucB (DJ46_99).
- Acetoacetyl-CoA => Acetyl-CoA. 2 Acetyl-CoA <=> CoA + Acetoacetyl-CoA (R00238, EC 2.3.1.9). Catalysed by acetyl-CoA C-acetyltransferase: DJ46_4238, thlA (DJ46_2933), DJ46_2401.
- 5-Hydroxy-N-formylkynurenine => 5-Hydroxykynurenine. 5-Hydroxy-N-formylkynurenine + H2O <=> 5-Hydroxykynurenine + Formate (R04911, EC 3.5.1.9). Catalysed by arylformamidase: kynB.
- 5-Hydroxykynurenamine => 4,6-Dihydroxyquinoline. 5-Hydroxykynurenamine + H2O + Oxygen <=> 4,6-Dihydroxyquinoline + Ammonia + Hydrogen peroxide + H2O (R04908, EC 1.4.3.4). Catalysed by monoamine oxidase: DJ46_733, DJ46_825.
- Serotonin => 5-Hydroxyindoleacetaldehyde. Serotonin + H2O + Oxygen <=> 5-Hydroxyindoleacetaldehyde + Ammonia + Hydrogen peroxide (R02908, EC 1.4.3.4). Catalysed by monoamine oxidase: DJ46_733, DJ46_825.
- 5-Hydroxyindoleacetaldehyde => 5-Hydroxyindoleacetate. 5-Hydroxyindoleacetaldehyde + NAD+ + H2O <=> 5-Hydroxyindoleacetate + H+ + NADH (R04903, EC 1.2.1.3). Catalysed by aldehyde dehydrogenase (NAD+): DJ46_2329, DJ46_1606, DJ46_121.
- Melatonin => 6-Hydroxymelatonin. Melatonin + [Reduced NADPH---hemoprotein reductase] + Oxygen <=> 6-Hydroxymelatonin + [Oxidized NADPH---hemoprotein reductase] + H2O (R03629, EC 1.14.14.1). Catalysed by cytochrome P450 / NADPH-cytochrome P450 reductase: cyp102A1 (DJ46_1971).
- Tryptamine => Indole-3-acetaldehyde. Tryptamine + H2O + Oxygen <=> Indole-3-acetaldehyde + Ammonia + Hydrogen peroxide (R02173, EC 1.4.3.4). Catalysed by monoamine oxidase: DJ46_733, DJ46_825.

Name of this pathway: Tryptophan metabolism - Bacillus anthracis Vollum
KEGG pathway banv00380
Class: Metabolism > Amino acid metabolism
